AGORA2 Streptococcus agalactiae BSU260: Vitamin B2 metabolism
Organism: Streptococcus agalactiae BSU260
13 reactions and 15 genes.

1. 3,4-Dihydroxy-2-butanone-4-phosphate synthase (DB4PS), EC 4.1.99.12
   D-ribulose 5-phosphate(2-) => 3,4-dihydroxy-2-butanone 4-phosphate + Formate + H+  (cytosol)
   Genes: 1105231.3.1505_6.peg

2. riboflavin synthase (RBFSa), EC 2.5.1.9
   4-(1-D-Ribitylamino)-5-aminouracil + 3,4-dihydroxy-2-butanone 4-phosphate => 6,7-Dimethyl-8-(1-D-ribityl)lumazine + 2 H2O + phosphate  (cytosol)
   Genes: 1105231.3.1506_8.peg

3. riboflavin synthase (RBFSb), EC 2.5.1.9
   2 6,7-Dimethyl-8-(1-D-ribityl)lumazine => 4-(1-D-Ribitylamino)-5-aminouracil + Riboflavin  (cytosol)
   Genes: 1105231.3.1504_10.peg

4. Riboflavin Kinase (RBFK), EC 2.7.1.26
   ATP + Riboflavin => ADP + FMN + H+  (cytosol)
   Genes: 1105231.3.1723_19_17.peg

5. FMN Adenylyltransferase (FMNAT), EC 2.7.7.2
   ATP + FMN + H+ => FAD + Diphosphate  (cytosol)
   Genes: 1105231.3.1723_19_17.peg

6. FMN reductase (FMNRx), EC 1.5.1.29
   FMN + H+ + NADH => Reduced FMN + NAD+  (cytosol)
   Genes: QOR44_RS05405 [WP_000766628.1] or WP_000673645.1

7. diaminohydroxyphosphoribosylaminopryrimidine deaminase (25drapp) (DHPPDA2), EC 3.5.4.26
   2,5-Diamino-6-(ribosylamino)-4-(3H)-pyrimidinone 5-phosphate + H2O + H+ => 5-Amino-6-(5-phosphoribosylamino)uracil + Ammonium  (cytosol)
   Genes: 1105231.3.1503_2_5.peg

8. 5-amino-6-(5-phosphoribosylamino)uracil reductase (APRAUR), EC 1.1.1.193
   5-Amino-6-(5-phosphoribosylamino)uracil + H+ + NADPH => 5-Amino-6-(5-phosphoribitylamino)uracil + NADP+  (cytosol)
   Genes: 1105231.3.1503_2_5.peg

9. pyrimidine phosphatase (PMDPHT), EC 3.1.3.-
   5-Amino-6-(5-phosphoribitylamino)uracil + H2O => 4-(1-D-Ribitylamino)-5-aminouracil + phosphate  (cytosol)

10. GTP cyclohydrolase II (GTPCII), EC 3.5.4.25
   GTP + 3 H2O => 2,5-Diamino-6-hydroxy-4-(5-phosphoribosylamino)-pyrimidine + Formate + 2 H+ + Diphosphate  (cytosol)
   Genes: 1105231.3.1505_6.peg

11. diaminohydroxyphosphoribosylaminopyrimidine deaminase (DHPPDA), EC 3.5.4.26
   2,5-Diamino-6-hydroxy-4-(5-phosphoribosylamino)-pyrimidine + H2O + H+ => 5-Amino-6-(5-phosphoribosylamino)uracil + Ammonium  (cytosol)
   Genes: SAG0100_RS114865 and SAG0100_RS114865

12. GTP diphosphokinase (GTPDPK), EC 2.7.6.5
   ATP + GTP => AMP + Guanosine 3-diphosphate 5-triphosphate + H+  (cytosol)
   Genes: SAG0100_RS116435 or (SAG0100_RS117740 or WP_000449641.1 or SAG0100_RS121905 or QOR44_RS09180 [WP_000237872.1] or WP_000061344.1)

13. 5-Nucleotidase (dTMP) (NTD5_a), EC 3.1.3.35, 3.1.3.5, 3.1.3.89
   H2O + NMN => phosphate + N-Ribosylnicotinamide  (cytosol)
   Genes: SAG0100_RS121920

Genes: 1105231.3.1503_2_5.peg, 1105231.3.1505_6.peg, SAG0100_RS114865, 1105231.3.1723_19_17.peg, QOR44_RS05405, WP_000673645.1, SAG0100_RS116435, SAG0100_RS117740, WP_000449641.1, SAG0100_RS121905, QOR44_RS09180, WP_000061344.1, SAG0100_RS121920, 1105231.3.1506_8.peg, 1105231.3.1504_10.peg